KBase model GCF_000833025.1: genome-scale metabolic model of Myroides profundi

The model has 1026 reactions, 993 metabolites and 646 genes. Metabolites by compartment: cytosol 914, extracellular space 79.
The model file names no subsystems; reactions are grouped by the subsystem or pathway that their identifiers have in BiGG, VMH, KEGG or MetaCyc, so a group may be only a fragment of its pathway.

Subsystems (reactions, genes):
- Reactions with no subsystem: 185, 181
- Glycerophospholipid metabolism: 84, 14
- Exchange and demand reactions: 81, 0
- Transport: 67, 41
- Purine metabolism: 46, 43
- Pyrimidine metabolism: 41, 37
- Valine, leucine and isoleucine degradation: 22, 15
- Porphyrin and chlorophyll metabolism: 22, 14
- Fatty acid biosynthesis: 21, 14
- Glycine, serine and threonine metabolism: 20, 26
- Phenylalanine, tyrosine and tryptophan biosynthesis: 18, 17
- Lipopolysaccharide biosynthesis: 18, 13
- Fatty acid elongation: 17, 5
- Arginine and proline metabolism: 17, 14
- Folate biosynthesis: 16, 13
- Glycolysis / Gluconeogenesis: 16, 21
- Alanine, aspartate and glutamate metabolism: 15, 24
- Ubiquinone and other terpenoid-quinone biosynthesis: 15, 17
- Histidine metabolism: 15, 14
- Cysteine and methionine metabolism: 12, 12
- Vitamin B6 metabolism: 11, 9
- Citrate cycle (TCA cycle): 11, 12
- Pantothenate and CoA biosynthesis: 11, 9
- Terpenoid backbone biosynthesis: 10, 5
- Lipopolysaccharide Biosynthesis / Recycling: 10, 0
- Lysine biosynthesis: 9, 6
- Riboflavin metabolism: 9, 6
- Valine, leucine and isoleucine biosynthesis: 9, 7
- Amino sugar and nucleotide sugar metabolism: 9, 9
- One carbon pool by folate: 8, 6
- Pentose phosphate pathway: 8, 8
- Nicotinate and nicotinamide metabolism: 8, 8
- Tryptophan metabolism: 7, 6
- Pyruvate metabolism: 6, 5
- Thiamine metabolism: 6, 5
- Peptidoglycan biosynthesis: 5, 3
- Inorganic Ion Transport and Metabolism: 5, 8
- Cofactor and Prosthetic Group Biosynthesis: 4, 4
- Streptomycin biosynthesis: 4, 6
- Oxidative Phosphorylation: 4, 7
- Phenylalanine metabolism: 4, 5
- Transport, extracellular: 4, 4
- Transport, Inner Membrane: 4, 8
- Nitrogen metabolism: 4, 6
- beta-Alanine metabolism: 4, 4
- Propanoate metabolism: 4, 3
- Glyoxylate and dicarboxylate metabolism: 4, 5
- Methane metabolism: 3, 3
- Fatty Acid Degradation: 3, 5
- Sulfur metabolism: 3, 3
- Synthesis and degradation of ketone bodies: 3, 4
- Butanoate metabolism: 3, 5
- Lysine degradation: 3, 4
- Citric Acid Cycle: 3, 5
- Fructose and mannose metabolism: 3, 3
- D-Glutamine and D-glutamate metabolism: 3, 3
- Naphthalene degradation: 3, 1
- Biotin metabolism: 3, 3
- Benzoate degradation: 2, 2
- Cysteine Metabolism: 2, 4
- Transport, Vacuolar: 2, 3
- Transport, Outer Membrane Porin: 2, 2
- Carbon fixation in photosynthetic organisms: 2, 3
- Aminobenzoate degradation: 2, 3
- Galactose metabolism: 2, 4
- superpathway of chorismate metabolism: 2, 1
- Glutathione metabolism: 2, 4
- adenosylcobalamin biosynthesis II (aerobic): 2, 1
- D-Alanine metabolism: 2, 1
- aerobic respiration I (cytochrome c): 2, 5
- long-chain fatty acid activation: 2, 3
- Valine, leucine, and isoleucine metabolism: 2, 2
- Glycerolipid metabolism: 2, 2
- Lipid A-core biosynthesis (E. coli K-12): 2, 0
- superpathway of (Kdo)2-lipid A biosynthesis: 1, 1
- (aminomethyl)phosphonate degradation: 1, 1
- Methionine Metabolism: 1, 2
- Polycyclic aromatic hydrocarbon degradation: 1, 1
- Purine and Pyrimidine Biosynthesis: 1, 1
- poly(ribitol phosphate) wall teichoic acid biosynthesis I (B. subtilis): 1, 1
- Cyanoamino acid metabolism: 1, 1
- Transport, periplasmatic: 1, 1
- superoxide radicals degradation: 1, 2
- TCA cycle VII (acetate-producers): 1, 1
- Dioxin degradation: 1, 1
- Oxidoreduction of electron transfer metabolites: 1, 14
- rubber biosynthesis: 1, 1
- ATP biosynthesis: 1, 5
- superpathway of methylglyoxal degradation: 1, 1
- Carbon fixation pathways in prokaryotes: 1, 4
- Pentose and glucuronate interconversions: 1, 1
- superpathway of cytosolic glycolysis (plants), pyruvate dehydrogenase and TCA cycle: 1, 4
- Channel-type facilitator: 1, 2
- Styrene degradation: 1, 1
- Nucleotide Metabolism: 1, 1
- superpathway of histidine, purine, and pyrimidine biosynthesis: 1, 1
- sedoheptulose bisphosphate bypass: 1, 1
- Alternate Carbon: 1, 1
- Fatty acid activation: 1, 3
- Alternate Carbon Metabolism: 1, 0
- Lipids: 1, 0
- Toluene degradation: 1, 0
- Fatty acid synthesis: 1, 0
- Teichoic acid biosynthesis: 1, 0
- L-lysine biosynthesis I: 1, 0

Biomass reaction GramNegativeBiomass auto biomass: 35.5403 H2O + 40.1102 ATP + 0.00309647 NAD + 0.00309647 NADP + 0.00309647 CoA + 0.00309647 FAD + 0.00309647 Pyridoxal phosphate + 0.00309647 S-Adenosyl-L-methionine + 0.219088 L-Glutamate + 0.00309647 Heme + 0.00309647 Mn2+ + 0.50987 Glycine + 0.00309647 Zn2+ + 0.427934 L-Alanine + 0.135407 GTP + 0.285438 L-Lysine + 0.200831 L-Aspartate + 0.00309647 GSH + 0.00309647 Sulfate + 0.246697 L-Arginine + 0.0841036 CTP + 0.219088 L-Glutamine + 0.179456 L-Serine + 0.00309647 TPP + 0.00309647 Cu2+ + 0.127801 L-Methionine + 0.0908319 UTP + 0.00309647 Ca2+ + 0.0472019 L-Tryptophan + 0.154519 L-Phenylalanine + 0.120677 L-Tyrosine + 0.0761465 L-Cysteine + 0.00309647 Tetrahydrofolate + 0.00309647 Cl- + 0.375389 L-Leucine + 0.0212149 dATP + 0.00309647 Putrescine + 0.0792636 L-Histidine + 0.184355 L-Proline + 0.200831 L-Asparagine + 0.00309647 Co2+ + 0.352233 L-Valine + 0.211073 L-Threonine + 0.00309647 Calomide + 0.00309647 10-Formyltetrahydrofolate + 0.00309647 K+ + 0.00309647 Riboflavin + 0.0108318 dGTP + 0.00309647 Mg + 0.00309647 Spermidine + 0.241799 L-Isoleucine + 0.00309647 5-Methyltetrahydrofolate + 0.0108318 dCTP + 0.0212149 TTP + 0.00309647 Siroheme + 0.0250106 Bactoprenyl diphosphate + 0.00309647 Fe2+ + 0.00309647 fe3 + 0.00309647 ACP + 0.00309647 2-Demethylmenaquinone 8 + 0.0250106 core oligosaccharide lipid A + 0.00309647 Menaquinone 8 + 0.010648 phosphatidylethanolamine dioctadecanoyl + 0.010648 Phosphatidylglycerol dioctadecanoyl + 0.00309647 Ubiquinone-8 + 0.0250106 Peptidoglycan polymer (n subunits) + 0.010648 Diisoheptadecanoylphosphatidylethanolamine + 0.010648 Dianteisoheptadecanoylphosphatidylethanolamine + 0.010648 Diisoheptadecanoylphosphatidylglycerol + 0.010648 Dianteisoheptadecanoylphosphatidylglycerol + 0.010648 Stearoylcardiolipin (B. subtilis) + 0.010648 Isoheptadecanoylcardiolipin (B. subtilis) + 0.010648 Anteisoheptadecanoylcardiolipin (B. subtilis) + Protein biosynthesis + DNA replication + RNA transcription => 40 ADP + 39.9969 Phosphate + 0.484611 PPi + 40 H+ + 0.00309647 Dimethylbenzimidazole + 0.00309647 Cobinamide + Biomass + 0.00309647 apo-ACP + 0.0250106 Peptidoglycan polymer (n-1 subunits)